Cardiolipin Biosynthesis CL(a-13:0/a-15:0/a-17:0/i-21:0)[rac] (SMP0412044)

Organism: Mus musculus
Category: Metabolite Pathway / Metabolic

Summary:
Cardiolipin (CL) is an important component of the inner mitochondrial membrane where it constitutes about 20% of the total lipid composition. It is essential for the optimal function of numerous enzymes that are involved in mitochondrial energy metabolism (Wikipedia). Cardiolipin biosynthesis occurs mainly in the mitochondria, but there also exists an alternative synthesis route for CDP-diacylglycerol that takes place in the endoplasmic reticulum. This second route may supplement this pathway. All membrane-localized enzymes are coloured dark green in the image. First, dihydroxyacetone phosphate (or glycerone phosphate) from glycolysis is used by the cytosolic enzyme glycerol-3-phosphate dehydrogenase [NAD(+)] to synthesize sn-glycerol 3-phosphate. Second, the mitochondrial outer membrane enzyme glycerol-3-phosphate acyltransferase esterifies an acyl-group to the sn-1 position of sn-glycerol 3-phosphate to form 1-acyl-sn-glycerol 3-phosphate (lysophosphatidic acid or LPA). Third, the enzyme 1-acyl-sn-glycerol-3-phosphate acyltransferase converts LPA into phosphatidic acid (PA or 1,2-diacyl-sn-glycerol 3-phosphate) by esterifying an acyl-group to the sn-2 position of the glycerol backbone. PA is then transferred to the inner mitochondrial membrane to continue cardiolipin synthesis. Fourth, magnesium-dependent phosphatidate cytidylyltransferase catalyzes the conversion of PA into CDP-diacylglycerol. Fifth, CDP-diacylglycerol--glycerol-3-phosphate 3-phosphatidyltransferase synthesizes phosphatidylglycerophosphate (PGP). Sixth, phosphatidylglycerophosphatase and protein-tyrosine phosphatase dephosphorylates PGP to form phosphatidylglycerol (PG). Last, cardiolipin synthase catalyzes the synthesis of cardiolipin by transferring a phosphatidyl group from a second CDP-diacylglycerol to PG. It requires a divalent metal cation cofactor.

Reactions among these elements:
1. Dihydroxyacetone phosphate + NADH => Glycerol 3-phosphate + NAD; catalyst: Glycerol-3-phosphate dehydrogenase [NAD(+)], cytoplasmic (Gpd1)
2. Anteisotridecanoyl-CoA + Glycerol 3-phosphate => Coenzyme A + LysoPA(a-13:0/0:0); catalyst: Glycerol-3-phosphate acyltransferase
3. LysoPA(a-13:0/0:0) + Anteisopentadecanoyl-CoA => PA(a-13:0/a-15:0) + Coenzyme A; catalyst: 1-Acyl-sn-glycerol-3-phosphate acyltransferase epsilon
4. Cytidine triphosphate + PA(a-13:0/a-15:0) => Pyrophosphate + CDP-DG(a-13:0/a-15:0); catalyst: Phosphatidate cytidylyltransferase 2
5. CDP-DG(a-13:0/a-15:0) + Glycerol 3-phosphate => PGP(a-13:0/a-15:0) + Cytidine monophosphate; catalyst: CDP-diacylglycerol--glycerol-3-phosphate 3-phosphatidyltransferase, mitochondrial

Proteins:
Glycerol-3-phosphate dehydrogenase [NAD(+)], cytoplasmic (Gpd1, P13707); Glycerol-3-phosphate dehydrogenase [NAD(+)], cytoplasmic (Gpd1, Q5DTS5); 1-Acyl-sn-glycerol-3-phosphate acyltransferase epsilon (Agpat5, Q9D1E8); 1-acyl-sn-glycerol-3-phosphate acyltransferase epsilon (Agpat5, Q8CGN6); Phosphatidate cytidylyltransferase 2 (Cds2, Q99L43); Phosphatidate cytidylyltransferase 2 (Cds2, Q6NSU1); CDP-diacylglycerol--glycerol-3-phosphate 3-phosphatidyltransferase, mitochondrial (Pgs1, Q8BHF7); CDP-diacylglycerol--glycerol-3-phosphate 3-phosphatidyltransferase, mitochondrial (Pgs1, Q8R4R7); Phosphatidylglycerophosphatase and protein-tyrosine phosphatase 1 (Ptpmt1, Q66GT5); Phosphatidylglycerophosphatase and protein-tyrosine phosphatase 1 (Ptpmt1, Q9D622); Glycerol-3-phosphate acyltransferase; Cardiolipin synthase

Genes in the diagram:
Gpam, Crls1

Metabolites:
Anteisopentadecanoyl-CoA; Anteisotridecanoyl-CoA; CDP-DG(a-13:0/a-15:0); CDP-DG(a-17:0/i-21:0); Coenzyme A; Cytidine monophosphate; Cytidine triphosphate; Dihydroxyacetone phosphate; Glycerol 3-phosphate; Hydrogen Ion; LysoPA(a-13:0/0:0); NAD; NADH; PA(a-13:0/a-15:0); PG(16:0/16:0); PGP(a-13:0/a-15:0); Phosphate; Pyrophosphate; Water

References:
PMID 3027100, PMID 3755721, PMID 3015943, PMID 1721057, PMID 16682971, PMID 16141072